Nicotinate and nicotinamide metabolism in an organism or community that the file does not name
Subsystem of 2025-01-21-gap-filled-all-sequential (C-CoMP-STC/GEM-mit1002), a genome-scale metabolic model of an organism or community that the file does not name. It holds 12 reactions and 8 genes.
The model file names no subsystems; reactions are grouped by the subsystem or pathway that their identifiers have in BiGG, VMH, KEGG or MetaCyc, so a group may be only a fragment of its pathway.

1. NADPH:NAD+ oxidoreductase (B-specific) (rxn00083_c0), EC 1.6.1.1, 1.6.1.2, 1.6.1.3
   NAD + NADPH => NADH + NADP  (cytosol)
   Genes: 3260_gene

2. L-aspartate:oxygen oxidoreductase (rxn00338_c0), EC 1.4.3.16
   O2 + L-Aspartate => H2O2 + H+ + Iminoaspartate  (cytosol)
   Genes: 2630_gene

3. glycerone phosphate:iminosuccinate alkyltransferase (cyclizing) (rxn02988_c0), EC 2.5.1.72
   Glycerone-phosphate + Iminoaspartate => 2 H2O + Phosphate + Quinolinate  (cytosol)
   Genes: 1301_gene

4. Nicotinate-nucleotide:pyrophosphate phosphoribosyltransferase (carboxylating) (rxn02402_c0), EC 2.4.2.19
   H+ + PRPP + Quinolinate => CO2 + PPi + Nicotinate ribonucleotide  (cytosol)
   Genes: 2905_gene

5. Nicotinate D-ribonucleotide phosphohydrolase (rxn02400_c0), EC 3.1.3.5
   H2O + Nicotinate ribonucleotide => Phosphate + Nicotinate D-ribonucleoside  (cytosol)
   Genes: 684_gene and 686_gene and 685_gene

6. Nicotinamide-D-ribonucleotide amidohydrolase (rxn01669_c0), EC 3.5.1.42
   H2O + Nicotinamide ribonucleotide <=> NH3 + Nicotinate ribonucleotide  (cytosol)
   Genes: 930_gene

7. ATP:NAD+ 2'-phosphotransferase (rxn00077_c0), EC 2.7.1.23
   ATP + NAD => NADP + ADP + H+  (cytosol)

8. Nicotinamide ribonucleotide phosphohydrolase (rxn01670_c0), EC 3.1.3.5
   H2O + Nicotinamide ribonucleotide => Phosphate + N-Ribosylnicotinamide  (cytosol)
   Genes: 684_gene and 686_gene and 685_gene

9. Nicotinamide D-ribonucleotide phosphoribohydrolase (rxn00940_c0), EC 3.2.2.14, 3.2.2.6
   Nicotinamide + H+ + ribose-5-phosphate => H2O + Nicotinamide ribonucleotide  (cytosol)

10. nicotinamide-D-ribonucleotide:diphosphate phospho-alpha-D-ribosyltransferase (rxn00941_c0), EC 2.4.2.12
   PPi + Nicotinamide ribonucleotide => PRPP + Nicotinamide  (cytosol)

11. Nicotinate D-ribonucleotide:diphosphate phosphoribosyltransferase (rxn01265_c0), EC 2.4.2.11
   Niacin + PRPP => PPi + Nicotinate ribonucleotide  (cytosol)

12. ATP:nicotinamide-nucleotide adenylyltransferase (rxn00105_c0), EC 2.7.7.18, 2.7.7.1
   ATP + Nicotinamide ribonucleotide => NAD + PPi  (cytosol)